AGORA2 Rhodococcus erythropolis PR4: ROS detoxification
Organism: Rhodococcus erythropolis PR4
3 reactions and 10 genes.

reaction | equation | compartment | EC | gene rule | PMID
Superoxide Dismutase | 2 proton + 2 superoxide => Hydrogen peroxide + O2 | cytosol | 1.15.1.1 | g.461.peg.1771 or (g.461.peg.5130 or g.461.peg.4531) | -
hydrogen peroxide reductase (thioredoxin) | Hydrogen peroxide + Reduced thioredoxin => 2 Water + Oxidized thioredoxin | cytosol | 1.11.1.7 | g.461.peg.3347 or g.461.peg.6444 or g.461.peg.4043 or g.461.peg.5141 | -
Hydrogen-Peroxide:Hydrogen-Peroxide Oxidoreductase Ec:1.11.1.6 | 2 Hydrogen peroxide => 2 Water + O2 | cytosol | 1.11.1.6 | (g.461.peg.6003 or g.461.peg.255 or g.461.peg.5563) or (g.461.peg.6003 or g.461.peg.255 or g.461.peg.5563) | -

Genes: g.461.peg.1771, g.461.peg.5130, g.461.peg.4531, g.461.peg.3347, g.461.peg.6444, g.461.peg.4043, g.461.peg.5141, g.461.peg.6003, g.461.peg.255, g.461.peg.5563